9. Metabolism of terpenoids and polyketides in an organism or community that the file does not name (part 10 of 11)
Subsystem of Model Exported from COBRA Toolbox (lzh0321/dMORP-different-pH), a genome-scale metabolic model of an organism or community that the file does not name. It holds 1529 reactions and 554 genes.

1245. a-galactosidase (stachyose) (R0070)
   H2O [cytoplasm] + Stachyose [cytoplasm] + 0.00301635 prot-A0A8B4BWV9 [unknownCompartment3] -> Galactose [cytoplasm] + Melitose [cytoplasm]
   Genes: SAMN02745208_02422

1246. Raffinose galactohydrolase (R0069)
   H2O [cytoplasm] + Melitose [cytoplasm] + 0.00301635 prot-A0A8B4BWV9 [unknownCompartment3] -> Galactose [cytoplasm] + Sucrose [cytoplasm]
   Genes: SAMN02745208_02422

1247. rxn03838 (R0071)
   H2O [cytoplasm] + Manninotriose [cytoplasm] + 0.00301635 prot-A0A8B4BWV9 [unknownCompartment3] -> Galactose [cytoplasm] + Melibiose [cytoplasm]
   Genes: SAMN02745208_02422

1248. alpha-D-Glucoside glucohydrolase (R0068)
   H2O [cytoplasm] + Melibiose [cytoplasm] + 0.0216516 prot-A0A8B4BWV9 [unknownCompartment3] -> Galactose [cytoplasm] + Glucose [cytoplasm]
   Genes: SAMN02745208_02422

1249. alpha,alpha-Trehalose-6-phosphate phosphoglucohydrolase (R0074)
   H2O [cytoplasm] + Trehalose-6-phosphate [cytoplasm] + 3.28903 prot-A0A8B4BUL3 [unknownCompartment3] -> Glucose [cytoplasm] + Glucose-6-phosphate [cytoplasm]
   Genes: SAMN02745208_00983

1250. 6-Phospho-beta-D-glucosyl-(1,4)-D-gluxose glucohydrolase (R0076)
   Cellobiose-6-phosphate [cytoplasm] + H2O [cytoplasm] + 0.0786097 prot-A0A8B4BZH3 [unknownCompartment3] -> Glucose [cytoplasm] + Glucose-6-phosphate [cytoplasm]
   Genes: SAMN02745208_03040

1251. Maltose:orthophosphate 1-beta-D-glucosyltransferase (R0078_EXP_1)
   Maltose [cytoplasm] + Phosphate [cytoplasm] + 1.4137 prot-A0A8B4BW21 [unknownCompartment3] -> Glucose [cytoplasm] + Glucose-1-phosphate [cytoplasm]
   Genes: SAMN02745208_02236

1252. Maltose:orthophosphate 1-beta-D-glucosyltransferase (R0078_EXP_2)
   Maltose [cytoplasm] + Phosphate [cytoplasm] + 1.40116 prot-A0A8B4BT56 [unknownCompartment3] -> Glucose [cytoplasm] + Glucose-1-phosphate [cytoplasm]
   Genes: SAMN02745208_01217

1253. myo-Inositol 1-phosphate phosphahydrolase (R0090)
   H2O [cytoplasm] + Inositol-1-phosphate [cytoplasm] + 0.0310427 prot-A0A8B4BQ27 [unknownCompartment3] -> L-Inositol [cytoplasm] + Phosphate [cytoplasm]
   Genes: SAMN02745208_00420

1254. myo-Inositol 4-phosphate phosphahydrolase (R0091)
   H2O [cytoplasm] + Inositol-4-phosphate [cytoplasm] + 0.0310427 prot-A0A8B4BQ27 [unknownCompartment3] -> L-Inositol [cytoplasm] + Phosphate [cytoplasm]
   Genes: SAMN02745208_00420

1255. 1D-myo-Inositol 3-phosphate phosphahydrolase (R0092)
   H2O [cytoplasm] + Inositol-3-phosphate [cytoplasm] + 0.0310427 prot-A0A8B4BQ27 [unknownCompartment3] -> L-Inositol [cytoplasm] + Phosphate [cytoplasm]
   Genes: SAMN02745208_00420

1256. hydrogen-peroxide:hydrogen-peroxide oxidoreductase (R0108)
   2 H2O2 [cytoplasm] + 1.12313e-05 prot-A0A8B4BWY9 [unknownCompartment3] -> 2 H2O [cytoplasm] + O2 [cytoplasm]
   Genes: SAMN02745208_02754

1257. Propinol adenylate:CoA ligase (AMP-forming) (R0129_EXP_1)
   CoA [cytoplasm] + Propinol-adenylate [cytoplasm] + 0.113387 prot-A0A8B4BT27 [unknownCompartment3] -> AMP [cytoplasm] + Propanoyl-CoA [cytoplasm]
   Genes: SAMN02745208_00170

1258. Propinol adenylate:CoA ligase (AMP-forming) (R0129_EXP_2)
   CoA [cytoplasm] + Propinol-adenylate [cytoplasm] + 0.124137 prot-A0A8B4BT58 [unknownCompartment3] -> AMP [cytoplasm] + Propanoyl-CoA [cytoplasm]
   Genes: SAMN02745208_00201

1259. Propanoate:CoA ligase (AMP-forming) (R0132_EXP_1)
   PPi [cytoplasm] + Propinol-adenylate [cytoplasm] + 0.00174784 prot-A0A8B4BT27 [unknownCompartment3] -> ATP [cytoplasm] + Propanoate [cytoplasm]
   Genes: SAMN02745208_00170

1260. ATP:acetate phosphotransferase (R0131_EXP_1)
   ATP [cytoplasm] + Propanoate [cytoplasm] + 0.00802889 prot-A0A8B4BSN4 [unknownCompartment3] -> ADP [cytoplasm] + Propanoyl-phosphate [cytoplasm]
   Genes: SAMN02745208_00163

1261. ATP:acetate phosphotransferase (R0131_EXP_2)
   ATP [cytoplasm] + Propanoate [cytoplasm] + 0.00829315 prot-A0A8B4BUC1 [unknownCompartment3] -> ADP [cytoplasm] + Propanoyl-phosphate [cytoplasm]
   Genes: SAMN02745208_00881

1262. propionyl-CoA synthetase;propanoate:CoA ligase (AMP-forming);propionate-CoA ligase (R0637)
   ATP [cytoplasm] + CoA [cytoplasm] + Propanoate [cytoplasm] + 0.391184 prot-A0A8B4BT27 [unknownCompartment3] -> AMP [cytoplasm] + PPi [cytoplasm] + Propanoyl-CoA [cytoplasm]
   Genes: SAMN02745208_00170

1263. Propanoate:CoA ligase (AMP-forming) (R0132_EXP_2)
   PPi [cytoplasm] + Propinol-adenylate [cytoplasm] + 0.00191356 prot-A0A8B4BT58 [unknownCompartment3] -> ATP [cytoplasm] + Propanoate [cytoplasm]
   Genes: SAMN02745208_00201

1264. Carbonic acid hydro-lyase (reversible) (R0142_REV)
   CO2 [cytoplasm] + H2O [cytoplasm] + 1.32222e-06 prot-A0A8B4BV40 [unknownCompartment3] -> H2CO3 [cytoplasm]
   Genes: SAMN02745208_01925

1265. ATP:sulfate adenylyltransferase (R0144)
   ATP [cytoplasm] + Sulfate [cytoplasm] + 0.331844 prot-A0A8B4BWK9 [unknownCompartment3] -> APS [cytoplasm] + PPi [cytoplasm]
   Genes: SAMN02745208_02406

1266. ATP:adenylylsulfate 3-phosphotransferase (R0143)
   APS [cytoplasm] + ATP [cytoplasm] + 1.47652 prot-A0A8B4BY12 [unknownCompartment3] -> 3-phosphoadenylylsulfate [cytoplasm] + ADP [cytoplasm]
   Genes: SAMN02745208_02407

1267. 1-Acyl-sn-glycero-3-phosphoethanolamine aldehydohydrolase (R0232)
   1-Acyl-sn-glycero-3-phosphoethanolamine [cytoplasm] + H2O [cytoplasm] + 0.00433741 prot-A0A8B4BQW9 [unknownCompartment3] -> Fatty-acid [cytoplasm] + Glycerophosphoethanolamine [cytoplasm]
   Genes: SAMN02745208_00240

1268. phosphatidylcholine acylhydrolase (reversible) (R0223_REV)
   2 Fatty-acid [cytoplasm] + Glycerophosphocholine [cytoplasm] + 0.00433741 prot-A0A8B4BQW9 [unknownCompartment3] -> H+ [cytoplasm] + 2 H2O [cytoplasm] + Phosphatidylcholine [cytoplasm]
   Genes: SAMN02745208_00240

1269. phosphatidylcholine acylhydrolase (R0223)
   H+ [cytoplasm] + 2 H2O [cytoplasm] + Phosphatidylcholine [cytoplasm] + 0.00433741 prot-A0A8B4BQW9 [unknownCompartment3] -> 2 Fatty-acid [cytoplasm] + Glycerophosphocholine [cytoplasm]
   Genes: SAMN02745208_00240

1270. 1-Acyl-sn-glycero-3-phosphocholine acylhydrolase (reversible) (R0230_REV)
   Fatty-acid [cytoplasm] + Glycerophosphocholine [cytoplasm] + 0.00433741 prot-A0A8B4BQW9 [unknownCompartment3] -> 1-Acyl-sn-glycero-3-phosphocholine [cytoplasm] + H2O [cytoplasm]
   Genes: SAMN02745208_00240

1271. 1-Acyl-sn-glycero-3-phosphocholine acylhydrolase (R0230)
   1-Acyl-sn-glycero-3-phosphocholine [cytoplasm] + H2O [cytoplasm] + 0.00433741 prot-A0A8B4BQW9 [unknownCompartment3] -> Fatty-acid [cytoplasm] + Glycerophosphocholine [cytoplasm]
   Genes: SAMN02745208_00240

1272. sn-Glycero-3-phosphocholine glycerophosphohydrolase (R0222_EXP_1)
   Glycerophosphocholine [cytoplasm] + H2O [cytoplasm] + 2.60043 prot-A0A8B4BXC1 [unknownCompartment3] -> Choline [cytoplasm] + Glycerol-3-phosphate [cytoplasm]
   Genes: SAMN02745208_02900

1273. sn-Glycero-3-phosphocholine glycerophosphohydrolase (R0222_EXP_2)
   Glycerophosphocholine [cytoplasm] + H2O [cytoplasm] + 2.78559 prot-A0A8B4BX32 [unknownCompartment3] -> Choline [cytoplasm] + Glycerol-3-phosphate [cytoplasm]
   Genes: SAMN02745208_02495

1274. sn-Glycero-3-phosphocholine glycerophosphohydrolase (R0222_EXP_3)
   Glycerophosphocholine [cytoplasm] + H2O [cytoplasm] + 2.43932 prot-A0A8B4BTX7 [unknownCompartment3] -> Choline [cytoplasm] + Glycerol-3-phosphate [cytoplasm]
   Genes: SAMN02745208_01516

1275. sn-Glycero-3-phosphoethanolamine glycerophosphohydrolase (R0224_EXP_1)
   Glycerophosphoethanolamine [cytoplasm] + H2O [cytoplasm] + 7.5649 prot-A0A8B4BXC1 [unknownCompartment3] -> Ethanolamine [cytoplasm] + Glycerol-3-phosphate [cytoplasm]
   Genes: SAMN02745208_02900

1276. sn-Glycero-3-phosphoethanolamine glycerophosphohydrolase (R0224_EXP_2)
   Glycerophosphoethanolamine [cytoplasm] + H2O [cytoplasm] + 8.10354 prot-A0A8B4BX32 [unknownCompartment3] -> Ethanolamine [cytoplasm] + Glycerol-3-phosphate [cytoplasm]
   Genes: SAMN02745208_02495

1277. sn-Glycero-3-phosphoethanolamine glycerophosphohydrolase (R0224_EXP_3)
   Glycerophosphoethanolamine [cytoplasm] + H2O [cytoplasm] + 7.09621 prot-A0A8B4BTX7 [unknownCompartment3] -> Ethanolamine [cytoplasm] + Glycerol-3-phosphate [cytoplasm]
   Genes: SAMN02745208_01516

1278. ATP:AMP phosphotransferase (R0236)
   AMP [cytoplasm] + ATP [cytoplasm] + 0.00759775 prot-A0A8B4BUX5 [unknownCompartment3] -> 2 ADP [cytoplasm]
   Genes: SAMN02745208_01696

1279. ATP:AMP phosphotransferase (reversible) (R0236_REV)
   2 ADP [cytoplasm] + 0.0170683 prot-A0A8B4BUX5 [unknownCompartment3] -> AMP [cytoplasm] + ATP [cytoplasm]
   Genes: SAMN02745208_01696

1280. ATP:nucleoside-diphosphate phosphatransferase (R0239)
   ATP [cytoplasm] + GDP [cytoplasm] + 0.0022133 prot-A0A8B4BQQ2 [unknownCompartment3] -> ADP [cytoplasm] + GTP [cytoplasm]
   Genes: SAMN02745208_00336

1281. ATP:nucleoside-diphosphate phosphatransferase (reversible) (R0239_REV)
   ADP [cytoplasm] + GTP [cytoplasm] + 0.0934154 prot-A0A8B4BQQ2 [unknownCompartment3] -> ATP [cytoplasm] + GDP [cytoplasm]
   Genes: SAMN02745208_00336

1282. ATP:(d)GMP phosphotransferase (reversible) (R0240_REV)
   ADP [cytoplasm] + GDP [cytoplasm] + 0.00435074 prot-A0A8B4BVN9 [unknownCompartment3] -> ATP [cytoplasm] + GMP [cytoplasm]
   Genes: SAMN02745208_02225

1283. ATP:GTP 3-pyrophosphotransferase (R0241)
   ATP [cytoplasm] + GTP [cytoplasm] + 0.184 prot-A0A8B4BT95 [unknownCompartment3] -> AMP [cytoplasm] + Guanosine-5-triphosphate-3-diphosphate [cytoplasm]
   Genes: SAMN02745208_01260

1284. ADPribose ribophosphohydrolase (R0243)
   ADPribose [cytoplasm] + H2O [cytoplasm] + 0.0484354 prot-A0A8B4BUZ3 [unknownCompartment3] -> AMP [cytoplasm] + Ribose-5-phosphate [cytoplasm]
   Genes: SAMN02745208_01408

1285. XTP pyrophosphohydrolase (R0271)
   H2O [cytoplasm] + XTP [cytoplasm] + 0.00595804 prot-A0A8B4BW58 [unknownCompartment3] -> PPi [cytoplasm] + XMP [cytoplasm]
   Genes: SAMN02745208_01592

1286. 2,3-Cyclic AMP 3-nucleotidohydrolase (R0273_EXP_1)
   2-3-Cyclic-AMP [cytoplasm] + H2O [cytoplasm] + 0.164093 prot-A0A8B4BVI2 [unknownCompartment3] -> 3-AMP [cytoplasm]
   Genes: SAMN02745208_01915

1287. adenosine 3'-phosphate phosphohydrolase (R0255_EXP_1)
   3-AMP [cytoplasm] + H2O [cytoplasm] + 1.07407 prot-A0A8B4BVI2 [unknownCompartment3] -> Adenosine [cytoplasm] + Phosphate [cytoplasm]
   Genes: SAMN02745208_01915

1288. adenosine 3'-phosphate phosphohydrolase (R0255_EXP_2)
   3-AMP [cytoplasm] + H2O [cytoplasm] + 1.54197 prot-A0A8B4BX33 [unknownCompartment3] -> Adenosine [cytoplasm] + Phosphate [cytoplasm]
   Genes: SAMN02745208_02336

1289. 2,3-Cyclic AMP 3-nucleotidohydrolase (R0273_EXP_2)
   2-3-Cyclic-AMP [cytoplasm] + H2O [cytoplasm] + 0.235579 prot-A0A8B4BX33 [unknownCompartment3] -> 3-AMP [cytoplasm]
   Genes: SAMN02745208_02336

1290. 2,3-Cyclic GMP 3-nucleotidohydrolase (R0281_EXP_1)
   2-3-Cyclic-GMP [cytoplasm] + H2O [cytoplasm] + 0.164093 prot-A0A8B4BVI2 [unknownCompartment3] -> 3-GMP [cytoplasm]
   Genes: SAMN02745208_01915

1291. Guanosine 3'-phosphate phosphohydrolase (R0267_EXP_1)
   3-GMP [cytoplasm] + H2O [cytoplasm] + 1.07407 prot-A0A8B4BVI2 [unknownCompartment3] -> Guanosine [cytoplasm] + Phosphate [cytoplasm]
   Genes: SAMN02745208_01915

1292. Guanosine 3'-phosphate phosphohydrolase (R0267_EXP_2)
   3-GMP [cytoplasm] + H2O [cytoplasm] + 1.54197 prot-A0A8B4BX33 [unknownCompartment3] -> Guanosine [cytoplasm] + Phosphate [cytoplasm]
   Genes: SAMN02745208_02336

1293. 2,3-Cyclic GMP 3-nucleotidohydrolase (R0281_EXP_2)
   2-3-Cyclic-GMP [cytoplasm] + H2O [cytoplasm] + 0.235579 prot-A0A8B4BX33 [unknownCompartment3] -> 3-GMP [cytoplasm]
   Genes: SAMN02745208_02336

1294. ATP:nucleoside-diphosphate phosphatransferase (R0284)
   ATP [cytoplasm] + UDP [cytoplasm] + 0.0022133 prot-A0A8B4BQQ2 [unknownCompartment3] -> ADP [cytoplasm] + UTP [cytoplasm]
   Genes: SAMN02745208_00336

1295. ATP:UMP phosphotransferase (reversible) (R0285_REV)
   ADP [cytoplasm] + UDP [cytoplasm] + 0.013303 prot-A0A8B4BS82 [unknownCompartment3] -> ATP [cytoplasm] + UMP [cytoplasm]
   Genes: SAMN02745208_00101

1296. ATP:CMP phosphotransferase (R0286)
   ATP [cytoplasm] + CMP [cytoplasm] + 0.0693851 prot-A0A8B4BT32 [unknownCompartment3] -> ADP [cytoplasm] + CDP [cytoplasm]
   Genes: SAMN02745208_00350

1297. 2,3-Cyclic UMP 3-nucleotidohydrolase (R0336_EXP_1)
   2-3-Cyclic-UMP [cytoplasm] + H2O [cytoplasm] + 0.164093 prot-A0A8B4BVI2 [unknownCompartment3] -> 3-UMP [cytoplasm]
   Genes: SAMN02745208_01915

1298. Uridine 3'-monophosphate phosphohydrolase (R0310_EXP_1)
   3-UMP [cytoplasm] + H2O [cytoplasm] + 1.07407 prot-A0A8B4BVI2 [unknownCompartment3] -> Phosphate [cytoplasm] + Uridine [cytoplasm]
   Genes: SAMN02745208_01915

1299. Uridine 3'-monophosphate phosphohydrolase (R0310_EXP_2)
   3-UMP [cytoplasm] + H2O [cytoplasm] + 1.54197 prot-A0A8B4BX33 [unknownCompartment3] -> Phosphate [cytoplasm] + Uridine [cytoplasm]
   Genes: SAMN02745208_02336

1300. 2,3-Cyclic UMP 3-nucleotidohydrolase (R0336_EXP_2)
   2-3-Cyclic-UMP [cytoplasm] + H2O [cytoplasm] + 0.235579 prot-A0A8B4BX33 [unknownCompartment3] -> 3-UMP [cytoplasm]
   Genes: SAMN02745208_02336

1301. 2,3-Cyclic CMP 3-nucleotidohydrolase (R0337_EXP_1)
   2-3-Cyclic-CMP [cytoplasm] + H2O [cytoplasm] + 0.164093 prot-A0A8B4BVI2 [unknownCompartment3] -> 3-CMP [cytoplasm]
   Genes: SAMN02745208_01915

1302. adenosine 3'-phosphate phosphohydrolase (R0269_EXP_1)
   3-CMP [cytoplasm] + H2O [cytoplasm] + 1.07407 prot-A0A8B4BVI2 [unknownCompartment3] -> Cytidine [cytoplasm] + Phosphate [cytoplasm]
   Genes: SAMN02745208_01915

1303. adenosine 3'-phosphate phosphohydrolase (R0269_EXP_2)
   3-CMP [cytoplasm] + H2O [cytoplasm] + 1.54197 prot-A0A8B4BX33 [unknownCompartment3] -> Cytidine [cytoplasm] + Phosphate [cytoplasm]
   Genes: SAMN02745208_02336

1304. 2,3-Cyclic CMP 3-nucleotidohydrolase (R0337_EXP_2)
   2-3-Cyclic-CMP [cytoplasm] + H2O [cytoplasm] + 0.235579 prot-A0A8B4BX33 [unknownCompartment3] -> 3-CMP [cytoplasm]
   Genes: SAMN02745208_02336

1305. p-cumic alcohol:NAD+ oxidoreductase (R0374_EXP_1)
   Betaine-aldehyde [cytoplasm] + H2O [cytoplasm] + NAD [cytoplasm] + 0.00651872 prot-A0A8B4BTY1 [unknownCompartment3] -> BET [cytoplasm] + 2 H+ [cytoplasm] + NADH [cytoplasm]
   Genes: SAMN02745208_00509

1306. p-cumic alcohol:NAD+ oxidoreductase (R0374_EXP_2)
   Betaine-aldehyde [cytoplasm] + H2O [cytoplasm] + NAD [cytoplasm] + 0.0529438 prot-A0A8B4BWS1 [unknownCompartment3] -> BET [cytoplasm] + 2 H+ [cytoplasm] + NADH [cytoplasm]
   Genes: SAMN02745208_02379

1307. Imidazole acetaldehyde:NAD+ oxidoreductase (R0464)
   H2O [cytoplasm] + Imidazole-acetaldehyde [cytoplasm] + NAD [cytoplasm] + 0.0608854 prot-A0A8B4BWS1 [unknownCompartment3] -> 4-Imidazoleacetate [cytoplasm] + H+ [cytoplasm] + NADH [cytoplasm]
   Genes: SAMN02745208_02379

1308. ATP:thiamin pyrophosphotransferase (R0508)
   ATP [cytoplasm] + Thiamin [cytoplasm] + 100.161 prot-A0A8B4BWU2 [unknownCompartment3] -> AMP [cytoplasm] + TPP [cytoplasm]
   Genes: SAMN02745208_02214

1309. Thiamin hydrolase (R0509)
   H2O [cytoplasm] + Thiamin [cytoplasm] + 1.8216 prot-A0A8B4BWR8 [unknownCompartment3] -> 4-Methyl-5-2-hydroxyethyl-thiazole [cytoplasm] + H+ [cytoplasm] + Toxopyrimidine [cytoplasm]
   Genes: SAMN02745208_02182

1310. ATP:4-methyl-5-(2-hydroxyethyl)-thiazole 2-phosphotransferase (R0512)
   4-Methyl-5-2-hydroxyethyl-thiazole [cytoplasm] + ATP [cytoplasm] + 1.87883 prot-A0A8B4BXU3 [unknownCompartment3] -> 4-Methyl-5-2-phosphoethyl-thiazole [cytoplasm] + ADP [cytoplasm]
   Genes: SAMN02745208_02969

1311. 2-Methyl-4-amino-5-hydroxymethylpyrimidine-diphosphate:4-methyl-5- (R0510)
   4-Amino-2-methyl-5-diphosphomethylpyrimidine [cytoplasm] + 4-Methyl-5-2-phosphoethyl-thiazole [cytoplasm] + H+ [cytoplasm] + 16.338 prot-A0A8B4BY50 [unknownCompartment3] -> PPi [cytoplasm] + Thiamine-phosphate [cytoplasm]
   Genes: SAMN02745208_02967

1312. ATP:4-amino-5-hydroxymethyl-2-methylpyrimidine 5-phosphotransferase (R0511)
   ATP [cytoplasm] + Toxopyrimidine [cytoplasm] + 18.345 prot-A0A8B4BYH5 [unknownCompartment3] -> 4-Amino-5-phosphomethyl-2-methylpyrimidine [cytoplasm] + ADP [cytoplasm]
   Genes: SAMN02745208_02968

1313. ATP:4-amino-2-methyl-5-phosphomethylpyrimidine phosphotransferase (R0513)
   4-Amino-5-phosphomethyl-2-methylpyrimidine [cytoplasm] + ATP [cytoplasm] + 112.69 prot-A0A8B4BYH5 [unknownCompartment3] -> 4-Amino-2-methyl-5-diphosphomethylpyrimidine [cytoplasm] + ADP [cytoplasm]
   Genes: SAMN02745208_02968

1314. thiamine phosphate synthase;thiamine-phosphate diphosphorylase (R0780)
   2-(2-Carboxy-4-methylthiazol-5-yl)ethyl-phosphate [cytoplasm] + 4-Amino-2-methyl-5-diphosphomethylpyrimidine [cytoplasm] + H+ [cytoplasm] + 0.992438 prot-A0A8B4BY50 [unknownCompartment3] -> CO2 [cytoplasm] + PPi [cytoplasm] + Thiamine-phosphate [cytoplasm]
   Genes: SAMN02745208_02967

1315. aminopyrimidine aminohydrolase;aminomethylpyrimidine amidohydrolase;thiaminase II (reversible) (R0774_REV)
   NH3 [cytoplasm] + Toxopyrimidine [cytoplasm] + 1.8216 prot-A0A8B4BWR8 [unknownCompartment3] -> 4-Amino-5-aminomethyl-2-methylpyrimidine [cytoplasm] + H2O [cytoplasm]
   Genes: SAMN02745208_02182

1316. aminopyrimidine aminohydrolase;aminomethylpyrimidine amidohydrolase;thiaminase II (R0774)
   4-Amino-5-aminomethyl-2-methylpyrimidine [cytoplasm] + H2O [cytoplasm] + 2932.78 prot-A0A8B4BWR8 [unknownCompartment3] -> NH3 [cytoplasm] + Toxopyrimidine [cytoplasm]
   Genes: SAMN02745208_02182

1317. GTP 7,8-8,9-dihydrolase (pyrophosphate-forming) (R0516)
   GTP [cytoplasm] + 3 H2O [cytoplasm] + 0.0280787 prot-A0A8B4BWN7 [unknownCompartment3] -> 2-5-Diamino-6-(5-phosphoribosylamino)-4-pyrimidineone [cytoplasm] + Formate [cytoplasm] + PPi [cytoplasm]
   Genes: SAMN02745208_01806

1318. 2,5-Diamino-6-hydroxy-4-(5-phosphoribosylamino)-pyrimidine (R0519)
   2-5-Diamino-6-(5-phosphoribosylamino)-4-pyrimidineone [cytoplasm] + H2O [cytoplasm] + 0.231424 prot-A0A8B4BVX4 [unknownCompartment3] -> 5-Amino-6-5-phosphoribosylaminouracil [cytoplasm] + NH3 [cytoplasm]
   Genes: SAMN02745208_01808

1319. 5-amino-6-(5-phosphoribitylamino)uracil:NADP+ 1-oxidoreductase (reversible) (R0518_REV)
   5-Amino-6-5-phosphoribosylaminouracil [cytoplasm] + H+ [cytoplasm] + NADPH [cytoplasm] + 0.231424 prot-A0A8B4BVX4 [unknownCompartment3] -> 5-Amino-6-5-phosphoribitylaminouracil [cytoplasm] + NADP [cytoplasm]
   Genes: SAMN02745208_01808

1320. 5-amino-6-(5-phosphoribitylamino)uracil:NADP+ 1-oxidoreductase (R0518)
   5-Amino-6-5-phosphoribitylaminouracil [cytoplasm] + NADP [cytoplasm] + 0.208258 prot-A0A8B4BVX4 [unknownCompartment3] -> 5-Amino-6-5-phosphoribosylaminouracil [cytoplasm] + H+ [cytoplasm] + NADPH [cytoplasm]
   Genes: SAMN02745208_01808

1321. R0522
   5-Amino-6-5-phosphoribitylaminouracil [cytoplasm] + H2O [cytoplasm] + 3.01012 prot-A0A8B4BSS1 [unknownCompartment3] -> 4-1-D-Ribitylamino-5-aminouracil [cytoplasm] + Phosphate [cytoplasm]
   Genes: SAMN02745208_00484

1322. O-Phospho-4-hydroxy-L-threonine phospho-lyase (adding water) (R0524)
   4-(Phosphonooxy)-L-Threonine [cytoplasm] + H2O [cytoplasm] + 0.00255474 prot-A0A8B4BSW4 [unknownCompartment3] -> 4-Hydroxy-L-Threonine [cytoplasm] + Phosphate [cytoplasm]
   Genes: SAMN02745208_01355

1323. ATP:NAD+ 2-phosphotransferase (R0527)
   ATP [cytoplasm] + NAD [cytoplasm] + 0.0208452 prot-A0A8B4BTP0 [unknownCompartment3] -> ADP [cytoplasm] + NADP [cytoplasm]
   Genes: SAMN02745208_00844

1324. GTP 7,8-8,9-dihydrolase (R0561)
   GTP [cytoplasm] + H2O [cytoplasm] + 174.751 prot-A0A8B4BTN5 [unknownCompartment3] -> 7-8-Dihydroneopterin-3-triphosphate [cytoplasm] + Formate [cytoplasm]
   Genes: SAMN02745208_00621

1325. GTP 7,8-8,9-dihydrolase (R0562)
   GTP [cytoplasm] + H2O [cytoplasm] + 174.751 prot-A0A8B4BTN5 [unknownCompartment3] -> Formamidopyrimidine-nucleoside-triphosphate [cytoplasm]
   Genes: SAMN02745208_00621

1326. ATP:cobinamide Cobeta-adenosyltransferase (R0587)
   ATP [cytoplasm] + Cobinamide [cytoplasm] + H+ [cytoplasm] + 0.0189871 prot-A0A8B4C0L9 [unknownCompartment3] -> Adenosyl-cobinamide [cytoplasm] + Triphosphate [cytoplasm]
   Genes: SAMN02745208_02801

1327. R0608 (R0608_EXP_1)
   H2O [cytoplasm] + PPi [cytoplasm] + 0.00149165 prot-A0A8B4BRY1 [unknownCompartment3] -> 2 Phosphate [cytoplasm]
   Genes: SAMN02745208_01069

1328. R0608 (R0608_EXP_2)
   H2O [cytoplasm] + PPi [cytoplasm] + 0.00107728 prot-A0A8B4BT00 [unknownCompartment3] -> 2 Phosphate [cytoplasm]
   Genes: SAMN02745208_00565

1329. ferroxidase (R0609)
   4 Fe2+ [cytoplasm] + 4 H+ [cytoplasm] + O2 [cytoplasm] + 3.76918 prot-A0A8B4BR00 [unknownCompartment3] -> 4 Fe3+ [cytoplasm] + 2 H2O [cytoplasm]
   Genes: SAMN02745208_00789

1330. NADP-dependent formate dehydrogenase (reversible) (R0610_REV)
   CO2 [cytoplasm] + H+ [cytoplasm] + NADPH [cytoplasm] + 0.317533 prot-A0A8B4BUM6 [unknownCompartment3] -> Formate [cytoplasm] + NADP [cytoplasm]
   Genes: SAMN02745208_01810

1331. 5-oxoprolinase;5-oxo-L-prolinase (R0614)
   5-Oxoproline [cytoplasm] + ATP [cytoplasm] + 2 H2O [cytoplasm] + 64.9668 prot-A0A8B4BSE4 [unknownCompartment3] -> ADP [cytoplasm] + L-Glutamate [cytoplasm] + Phosphate [cytoplasm]
   Genes: SAMN02745208_01184

1332. alpha-ketoglutarate semialdehyde dehydrogenase;2,5-dioxovalerate dehydrogenase;2,5-dioxopentanoate dehydrogenase;alpha-ketoglutaric semialdehyde dehydrogenase (R0615)
   2-5-Dioxopentanoate [cytoplasm] + H2O [cytoplasm] + NADP [cytoplasm] + 0.0741751 prot-A0A8B4BWS1 [unknownCompartment3] -> 2-Oxoglutarate [cytoplasm] + H+ [cytoplasm] + NADPH [cytoplasm]
   Genes: SAMN02745208_02379

1333. guanosine-3',5'-bis(diphosphate) 3'-diphosphatase (R0617)
   Guanosine-3-diphosphate-5-diphosphate [cytoplasm] + H2O [cytoplasm] + 7.78935 prot-A0A8B4BT95 [unknownCompartment3] -> GDP [cytoplasm] + PPi [cytoplasm]
   Genes: SAMN02745208_01260

1334. 3-phospho-L-serine phosphatase;3-phosphoserine phosphatase;L-3-phosphoserine phosphatase (R0623_EXP_1)
   H2O [cytoplasm] + O-Phospho-L-serine [cytoplasm] + 65.2503 prot-A0A8B4BQC0 [unknownCompartment3] -> L-Serine [cytoplasm] + Phosphate [cytoplasm]
   Genes: SAMN02745208_00215

1335. 3-phospho-L-serine phosphatase;3-phosphoserine phosphatase;L-3-phosphoserine phosphatase (R0623_EXP_2)
   H2O [cytoplasm] + O-Phospho-L-serine [cytoplasm] + 33.837 prot-A0A8B4BYU1 [unknownCompartment3] -> L-Serine [cytoplasm] + Phosphate [cytoplasm]
   Genes: SAMN02745208_02627

1336. 3-phospho-L-serine phosphatase;3-phosphoserine phosphatase;L-3-phosphoserine phosphatase (R0623_EXP_3)
   H2O [cytoplasm] + O-Phospho-L-serine [cytoplasm] + 59.388 prot-A0A8B4BX58 [unknownCompartment3] -> L-Serine [cytoplasm] + Phosphate [cytoplasm]
   Genes: SAMN02745208_02623

1337. RXN-14189 (R0624)
   H2O2 [cytoplasm] + Methanol [cytoplasm] + 5.61563e-06 prot-A0A8B4BWY9 [unknownCompartment3] -> Formaldehyde [cytoplasm] + 2 H2O [cytoplasm]
   Genes: SAMN02745208_02754

1338. sarcosine oxidase (R0625)
   H2O [cytoplasm] + O2 [cytoplasm] + Sarcosine [cytoplasm] + 0.113674 prot-A0A8B4BW05 [unknownCompartment3] -> Formaldehyde [cytoplasm] + Glycine [cytoplasm] + H2O2 [cytoplasm]
   Genes: SAMN02745208_02377

1339. 3-aminopropanal dehydrogenase (R0635)
   3-Aminopropanal [cytoplasm] + H2O [cytoplasm] + NAD [cytoplasm] + 0.243624 prot-A0A8B4BTY1 [unknownCompartment3] -> H+ [cytoplasm] + NADH [cytoplasm] + beta-Alanine [cytoplasm]
   Genes: SAMN02745208_00509

1340. biotin-ATP ligase (R0643)
   ATP [cytoplasm] + Biotin [cytoplasm] + 2.22617e-05 prot-A0A8B4BSC3 [unknownCompartment3] -> Biotinyl-5 [cytoplasm] + PPi [cytoplasm]
   Genes: SAMN02745208_00311

1341. 5'-methylthioadenosine nucleosidase;MTA nucleosidase (R0652)
   5-Methylthioadenosine [cytoplasm] + H2O [cytoplasm] + 0.338625 prot-A0A8B4BRX7 [unknownCompartment3] -> 5-Methylthio-D-ribose [cytoplasm] + Adenine [cytoplasm]
   Genes: SAMN02745208_00806

1342. (S)-3-hydroxyacyl-CoA:NAD+ oxidoreductase;3S-hydroxyacyl-CoA dehydrogenase;Hydroxyacyl-coenzyme A dehydrogenase, mitochondrial;3-hydroxyacyl-CoA dehydrogenase;3-hydroxyacyl-CoA dehydrogenase type-2 (R0669_EXP_1)
   (3S)-3-Hydroxyacyl-CoA [cytoplasm] + NAD [cytoplasm] + 0.000194335 prot-A0A8B4BW45 [unknownCompartment3] -> 3-Oxoacyl-CoA [cytoplasm] + H+ [cytoplasm] + NADH [cytoplasm]
   Genes: SAMN02745208_02428

1343. (S)-3-hydroxyacyl-CoA:NAD+ oxidoreductase;3S-hydroxyacyl-CoA dehydrogenase;Hydroxyacyl-coenzyme A dehydrogenase, mitochondrial;3-hydroxyacyl-CoA dehydrogenase;3-hydroxyacyl-CoA dehydrogenase type-2 (R0669_EXP_2)
   (3S)-3-Hydroxyacyl-CoA [cytoplasm] + NAD [cytoplasm] + 0.000532723 prot-A0A8B4BV79 [unknownCompartment3] -> 3-Oxoacyl-CoA [cytoplasm] + H+ [cytoplasm] + NADH [cytoplasm]
   Genes: SAMN02745208_01977

1344. pyridoxal kinase;pyridoxamine kinase (R0683)
   ATP [cytoplasm] + Pyridoxamine [cytoplasm] + 0.0643679 prot-A0A8B4BVI3 [unknownCompartment3] -> ADP [cytoplasm] + Pyridoxamine-phosphate [cytoplasm]
   Genes: SAMN02745208_02072

1345. 4-nitrophenyl phosphate phosphatase;nitrophenyl phosphatase (R0688)
   4-Nitrophenyl-phosphate [cytoplasm] + H2O [cytoplasm] + 0.0720087 prot-A0A8B4BVQ1 [unknownCompartment3] -> 4-Nitrophenol [cytoplasm] + Phosphate [cytoplasm]
   Genes: SAMN02745208_01996

1346. indoleacetamide hydrolase;indole-3-acetamide amidohydrolase;indole-3-acetamide amidase (R0691_EXP_1)
   H2O [cytoplasm] + Indole-3-acetamide [cytoplasm] + 0.00141002 prot-A0A8B4BS83 [unknownCompartment3] -> Indole-3-acetate [cytoplasm] + NH3 [cytoplasm]
   Genes: SAMN02745208_00898

1347. indoleacetamide hydrolase;indole-3-acetamide amidohydrolase;indole-3-acetamide amidase (R0691_EXP_2)
   H2O [cytoplasm] + Indole-3-acetamide [cytoplasm] + 0.0020647 prot-A0A8B4BWF5 [unknownCompartment3] -> Indole-3-acetate [cytoplasm] + NH3 [cytoplasm]
   Genes: SAMN02745208_01362

1348. indoleacetamide hydrolase;indole-3-acetamide amidohydrolase;indole-3-acetamide amidase (R0691_EXP_3)
   H2O [cytoplasm] + Indole-3-acetamide [cytoplasm] + 0.00124195 prot-A0A8B4BTR4 [unknownCompartment3] -> Indole-3-acetate [cytoplasm] + NH3 [cytoplasm]
   Genes: SAMN02745208_00438

1349. guanidinobutyramidase (R0693_EXP_1)
   4-Guanidinobutanamide [cytoplasm] + H2O [cytoplasm] + 0.00141002 prot-A0A8B4BS83 [unknownCompartment3] -> 4-Guanidinobutanoate [cytoplasm] + NH3 [cytoplasm]
   Genes: SAMN02745208_00898

1350. guanidinobutyramidase (R0693_EXP_2)
   4-Guanidinobutanamide [cytoplasm] + H2O [cytoplasm] + 0.0020647 prot-A0A8B4BWF5 [unknownCompartment3] -> 4-Guanidinobutanoate [cytoplasm] + NH3 [cytoplasm]
   Genes: SAMN02745208_01362

1351. guanidinobutyramidase (R0693_EXP_3)
   4-Guanidinobutanamide [cytoplasm] + H2O [cytoplasm] + 0.00124195 prot-A0A8B4BTR4 [unknownCompartment3] -> 4-Guanidinobutanoate [cytoplasm] + NH3 [cytoplasm]
   Genes: SAMN02745208_00438

1352. deoxyinosine triphosphate pyrophosphatase (R0698)
   H2O [cytoplasm] + dITP [cytoplasm] + 0.0394466 prot-A0A8B4BW58 [unknownCompartment3] -> PPi [cytoplasm] + dIMP [cytoplasm]
   Genes: SAMN02745208_01592

1353. selenophosphate synthetase;selenide, water dikinase (R0701)
   ATP [cytoplasm] + H2O [cytoplasm] + Hydrogen-selenide [cytoplasm] + 6.2214 prot-A0A8B4BVQ9 [unknownCompartment3] -> AMP [cytoplasm] + Phosphate [cytoplasm] + Selenophosphoric-acid [cytoplasm]
   Genes: SAMN02745208_02255

1354. CoB-CoM heterodisulfide reductase (R0717)
   CoM-S-S-CoB [cytoplasm] + Dihydromethanophenazine [cytoplasm] + 0.197196 prot-A0A8B4BYC5 [unknownCompartment3] -> Coenzyme-B [cytoplasm] + Coenzyme-M [cytoplasm] + Methanophenazine [cytoplasm]
   Genes: SAMN02745208_01988

1355. 3,4-dihydroxyphenylglycolaldehyde reductase (R0721_EXP_1)
   3-4-Dihydroxymandelaldehyde [cytoplasm] + H+ [cytoplasm] + NADH [cytoplasm] + 0.00616157 prot-A0A8B4BVZ3 [unknownCompartment3] -> 3-4-Dihydroxyphenylethyleneglycol [cytoplasm] + NAD [cytoplasm]
   Genes: SAMN02745208_01201

1356. 3,4-dihydroxyphenylglycolaldehyde reductase (R0721_EXP_2)
   3-4-Dihydroxymandelaldehyde [cytoplasm] + H+ [cytoplasm] + NADH [cytoplasm] + 0.00706848 prot-A0A8B4BWX8 [unknownCompartment3] -> 3-4-Dihydroxyphenylethyleneglycol [cytoplasm] + NAD [cytoplasm]
   Genes: SAMN02745208_02746

1357. 3,4-dihydroxyphenylglycolaldehyde reductase (R0721_EXP_3)
   3-4-Dihydroxymandelaldehyde [cytoplasm] + H+ [cytoplasm] + NADH [cytoplasm] + 0.0161249 prot-A0A8B4BUT8 [unknownCompartment3] -> 3-4-Dihydroxyphenylethyleneglycol [cytoplasm] + NAD [cytoplasm]
   Genes: SAMN02745208_01345

1358. 5-hydroxyindole acetaldehyde dehydrogenase (R0722)
   5-Hydroxyindoleacetaldehyde [cytoplasm] + H2O [cytoplasm] + NAD [cytoplasm] + 0.00749653 prot-A0A8B4BTY1 [unknownCompartment3] -> 5-Hydroxyindoleacetate [cytoplasm] + H+ [cytoplasm] + NADH [cytoplasm]
   Genes: SAMN02745208_00509

1359. uroporphyrinogen-I decarboxylase;uroporphyrinogen I decarboxylase;uroporphyrinogen decarboxylase (R0725)
   Uroporphyrinogen-I [cytoplasm] + 88.134 prot-A0A8B4BRP6 [unknownCompartment3] -> 4 CO2 [cytoplasm] + Coproporphyrinogen-I [cytoplasm]
   Genes: SAMN02745208_00517

1360. 4-acetamidobutanal dehydrogenase (R0726)
   H2O [cytoplasm] + N4-Acetylaminobutanal [cytoplasm] + NAD [cytoplasm] + 0.00749653 prot-A0A8B4BTY1 [unknownCompartment3] -> 4-Acetamidobutanoate [cytoplasm] + H+ [cytoplasm] + NADH [cytoplasm]
   Genes: SAMN02745208_00509

1361. arbutin 6-phosphate glucohydrolase;arbutin-6-phosphate glucohydrolase (R0727)
   Arbutin-6-phosphate [cytoplasm] + H2O [cytoplasm] + 0.0786097 prot-A0A8B4BZH3 [unknownCompartment3] -> Hydroquinone [cytoplasm] + beta-D-Glucose-6-phosphate [cytoplasm]
   Genes: SAMN02745208_03040

1362. salicin 6-phosphate glucohydrolase (R0728)
   H2O [cytoplasm] + Salicin-6-phosphate [cytoplasm] + 0.0786097 prot-A0A8B4BZH3 [unknownCompartment3] -> Salicyl-alcohol [cytoplasm] + beta-D-Glucose-6-phosphate [cytoplasm]
   Genes: SAMN02745208_03040

1363. 5-dehydro-2-deoxyphosphogluconate aldolase;2-deoxy-5-keto-D-gluconate 6-phosphate aldolase (R0731)
   2-Deoxy-5-keto-D-gluconic-acid-6-phosphate [cytoplasm] + 0.175914 prot-A0A8B4BYP2 [unknownCompartment3] -> 3-Oxopropanoate [cytoplasm] + Glycerone-phosphate [cytoplasm]
   Genes: SAMN02745208_02692

1364. amidase;acrylamide amidase (R0732_EXP_1)
   Acrylamide [cytoplasm] + H2O [cytoplasm] + 0.0305272 prot-A0A8B4BS83 [unknownCompartment3] -> Acrylic-acid [cytoplasm] + NH3 [cytoplasm]
   Genes: SAMN02745208_00898

1365. amidase;acrylamide amidase (R0732_EXP_2)
   Acrylamide [cytoplasm] + H2O [cytoplasm] + 0.0447011 prot-A0A8B4BWF5 [unknownCompartment3] -> Acrylic-acid [cytoplasm] + NH3 [cytoplasm]
   Genes: SAMN02745208_01362

1366. amidase;acrylamide amidase (R0732_EXP_3)
   Acrylamide [cytoplasm] + H2O [cytoplasm] + 0.0268885 prot-A0A8B4BTR4 [unknownCompartment3] -> Acrylic-acid [cytoplasm] + NH3 [cytoplasm]
   Genes: SAMN02745208_00438

1367. 2-hydroxycyclohexanecarboxyl-CoA dehydrogenase (R0736)
   2-Hydroxycyclohexane-1-carboxyl-CoA [cytoplasm] + NAD [cytoplasm] + 0.582086 prot-A0A8B4BV02 [unknownCompartment3] -> 2-Ketocyclohexane-1-carboxyl-CoA [cytoplasm] + H+ [cytoplasm] + NADH [cytoplasm]
   Genes: SAMN02745208_01418

1368. trichloroethanol:NAD+ oxidoreductase (R0747_EXP_1)
   Chloral-hydrate [cytoplasm] + H+ [cytoplasm] + NADH [cytoplasm] + 0.00616157 prot-A0A8B4BVZ3 [unknownCompartment3] -> H2O [cytoplasm] + NAD [cytoplasm] + Trichloroethanol [cytoplasm]
   Genes: SAMN02745208_01201

1369. trichloroethanol:NAD+ oxidoreductase (R0747_EXP_2)
   Chloral-hydrate [cytoplasm] + H+ [cytoplasm] + NADH [cytoplasm] + 0.00706848 prot-A0A8B4BWX8 [unknownCompartment3] -> H2O [cytoplasm] + NAD [cytoplasm] + Trichloroethanol [cytoplasm]
   Genes: SAMN02745208_02746

1370. lipoate adenylyl transferase;lipoate-protein ligase;lipoate-ATP adenylate transferase (R0755)
   ATP [cytoplasm] + Lipoate [cytoplasm] + 78.4524 prot-A0A8B4BRJ4 [unknownCompartment3] -> Lipoyl-AMP [cytoplasm] + PPi [cytoplasm]
   Genes: SAMN02745208_00505

1371. R08087 (R0756)
   (R)-(+)-Citronellal [cytoplasm] + H2O [cytoplasm] + NAD [cytoplasm] + 1.64485 prot-A0A8B4BT49 [unknownCompartment3] -> Citronellate [cytoplasm] + H+ [cytoplasm] + NADH [cytoplasm]
   Genes: SAMN02745208_00439

1372. R08096 (R0758)
   (S)-(-)-Citronellal [cytoplasm] + H2O [cytoplasm] + NAD [cytoplasm] + 1.64485 prot-A0A8B4BT49 [unknownCompartment3] -> Citronellate [cytoplasm] + H+ [cytoplasm] + NADH [cytoplasm]
   Genes: SAMN02745208_00439

1373. 5'-deoxy-5-fluorocytidine aminohydrolase (R0759)
   5--Deoxy-5-fluorocytidine [cytoplasm] + H2O [cytoplasm] + 0.829051 prot-A0A8B4BV52 [unknownCompartment3] -> Doxifluridine [cytoplasm] + NH3 [cytoplasm]
   Genes: SAMN02745208_01173

1374. alcophosphamide:NAD+ oxidoreductase (R0760_EXP_1)
   Aldophosphamide [cytoplasm] + H+ [cytoplasm] + NADH [cytoplasm] + 0.00616157 prot-A0A8B4BVZ3 [unknownCompartment3] -> Alcophosphamide [cytoplasm] + NAD [cytoplasm]
   Genes: SAMN02745208_01201

1375. alcophosphamide:NAD+ oxidoreductase (R0760_EXP_2)
   Aldophosphamide [cytoplasm] + H+ [cytoplasm] + NADH [cytoplasm] + 0.00706848 prot-A0A8B4BWX8 [unknownCompartment3] -> Alcophosphamide [cytoplasm] + NAD [cytoplasm]
   Genes: SAMN02745208_02746

1376. 2-phenyl-1,3-propanediol monocarbamate:NAD+ oxidoreductase (R0761_EXP_1)
   2-Phenyl-1-3-propanediol-monocarbamate [cytoplasm] + NAD [cytoplasm] + 0.00210939 prot-A0A8B4BVZ3 [unknownCompartment3] -> 3-Carbamoyl-2-phenylpropionaldehyde [cytoplasm] + H+ [cytoplasm] + NADH [cytoplasm]
   Genes: SAMN02745208_01201

1377. 2-phenyl-1,3-propanediol monocarbamate:NAD+ oxidoreductase (R0761_EXP_2)
   2-Phenyl-1-3-propanediol-monocarbamate [cytoplasm] + NAD [cytoplasm] + 0.00241987 prot-A0A8B4BWX8 [unknownCompartment3] -> 3-Carbamoyl-2-phenylpropionaldehyde [cytoplasm] + H+ [cytoplasm] + NADH [cytoplasm]
   Genes: SAMN02745208_02746

1378. 4-hydroxy-5-phenyltetrahydro-1,3-oxazin-2-one:NAD+ oxidoreductase (R0762_EXP_1)
   4-Hydroxy-5-phenyltetrahydro-1-3-oxazin-2-one [cytoplasm] + NAD [cytoplasm] + 0.00210939 prot-A0A8B4BVZ3 [unknownCompartment3] -> 5-Phenyl-1-3-oxazinane-2-4-dione [cytoplasm] + H+ [cytoplasm] + NADH [cytoplasm]
   Genes: SAMN02745208_01201

1379. 4-hydroxy-5-phenyltetrahydro-1,3-oxazin-2-one:NAD+ oxidoreductase (R0762_EXP_2)
   4-Hydroxy-5-phenyltetrahydro-1-3-oxazin-2-one [cytoplasm] + NAD [cytoplasm] + 0.00241987 prot-A0A8B4BWX8 [unknownCompartment3] -> 5-Phenyl-1-3-oxazinane-2-4-dione [cytoplasm] + H+ [cytoplasm] + NADH [cytoplasm]
   Genes: SAMN02745208_02746

1380. molybdopterin adenylyltransferase (R0770)
   ATP [cytoplasm] + Molybdopterin [cytoplasm] + 4247.45 prot-A0A8B4BS28 [unknownCompartment3] -> Adenylated-molybdopterin [cytoplasm] + PPi [cytoplasm]
   Genes: SAMN02745208_00196

1381. molybdopterin molybdotransferase (R0771)
   Adenylated-molybdopterin [cytoplasm] + Molybdate [cytoplasm] + 5.04189 prot-A0A8B4BSR0 [unknownCompartment3] -> AMP [cytoplasm] + H2O [cytoplasm] + Molybdoenzyme-molybdenum-cofactor [cytoplasm]
   Genes: SAMN02745208_00194

1382. 7-cyano-7-deazaguanine synthase (R0773)
   7-Carboxy-7-carbaguanine [cytoplasm] + ATP [cytoplasm] + NH3 [cytoplasm] + 0.40513 prot-A0A8B4BYT7 [unknownCompartment3] -> 7-Cyano-7-carbaguanine [cytoplasm] + ADP [cytoplasm] + H2O [cytoplasm] + Phosphate [cytoplasm]
   Genes: SAMN02745208_02143

1383. acyl-CoA synthetase;3-[(3aS,4S,7aS)-7a-methyl-1,5-dioxo-octahydro-1H-inden-4-yl]propanoyl:CoA ligase (R0782)
   ATP [cytoplasm] + CoA [cytoplasm] + DOHNAA [cytoplasm] + 2.08181 prot-A0A8B4BW49 [unknownCompartment3] -> AMP [cytoplasm] + HIP-CoA [cytoplasm] + PPi [cytoplasm]
   Genes: SAMN02745208_01582

1384. 3-methylmercaptopropionyl-CoA ligase (R0783)
   3-(Methylthio)propanoate [cytoplasm] + ATP [cytoplasm] + CoA [cytoplasm] + 0.383362 prot-A0A8B4BT18 [unknownCompartment3] -> 3-(Methylthio)propanoyl-CoA [cytoplasm] + AMP [cytoplasm] + PPi [cytoplasm]
   Genes: SAMN02745208_00330

1385. 2-iminobutanoate deaminase (R0784)
   2-Iminobutanoate [cytoplasm] + H2O [cytoplasm] + 15.3424 prot-A0A8B4BU31 [unknownCompartment3] -> 2-Oxobutyrate [cytoplasm] + NH3 [cytoplasm]
   Genes: SAMN02745208_01029

1386. 2-iminopropanoate deaminase (R0785)
   2-Iminopropanoate [cytoplasm] + H2O [cytoplasm] + 13.2291 prot-A0A8B4BU31 [unknownCompartment3] -> NH3 [cytoplasm] + Pyruvate [cytoplasm]
   Genes: SAMN02745208_01029

1387. NAD+ phosphohydrolase (R0792)
   H2O [cytoplasm] + NAD [cytoplasm] + 1.16646e-05 prot-A0A8B4BS04 [unknownCompartment3] -> AMP [cytoplasm] + H+ [cytoplasm] + NMN [cytoplasm]
   Genes: SAMN02745208_01018

1388. ATP:nicotinamide-nucleotide adenylyltransferase (R0528)
   ATP [cytoplasm] + H+ [cytoplasm] + NMN [cytoplasm] + 1.10788 prot-A0A8B4BRG3 [unknownCompartment3] -> NAD [cytoplasm] + PPi [cytoplasm]
   Genes: SAMN02745208_00781

1389. nicotinamide-D-ribonucleotide amidohydrolase (R0534)
   H+ [cytoplasm] + H2O [cytoplasm] + NMN [cytoplasm] + 3.04831 prot-A0A8B4BQ25 [unknownCompartment3] -> NH3 [cytoplasm] + Nicotinate-ribonucleotide [cytoplasm]
   Genes: SAMN02745208_00059

1390. NMN 5'-nucleotidase;beta-nicotinamide D-ribonucleotide phosphohydrolase (R0681)
   H+ [cytoplasm] + H2O [cytoplasm] + NMN [cytoplasm] + 0.0200242 prot-A0A8B4BX87 [unknownCompartment3] -> N-Ribosylnicotinamide [cytoplasm] + Phosphate [cytoplasm]
   Genes: SAMN02745208_01989